Alanine, aspartate and glutamate metabolism in an organism or community that the file does not name
Subsystem of cleanWorkspace (franciscozorrilla/Chalmers-iGEM2018), a genome-scale metabolic model of an organism or community that the file does not name. It holds 27 reactions and 27 genes.

1. 1-pyrroline-5-carboxylate dehydrogenase (r_0012), EC 1.2.1.88
   1-pyrroline-5-carboxylate + 2 H2O + NAD ⇌ H+ + L-glutamate + NADH  (system)
   Genes: KQC43536.1
   Note: Included by getModelFromHomology

2. aspartate transaminase (r_0216), EC 2.6.1.1
   2-oxoglutarate + L-aspartate ⇌ L-glutamate + oxaloacetate  (system)
   Genes: KQC42154.1 or KQC42727.1
   Note: Included by getModelFromHomology

3. aspartate transaminase (r_0217), EC 2.6.1.1
   L-glutamate + oxaloacetate → 2-oxoglutarate + L-aspartate  (system)
   Genes: KQC42154.1 or KQC42727.1
   Note: Included by getModelFromHomology

4. 4-aminobutyrate transaminase (r_0068), EC 2.6.1.19
   2-oxoglutarate + gamma-aminobutyrate → L-glutamate + succinic semialdehyde  (system)
   Genes: KQC43862.1
   Note: Included by getModelFromHomology

5. glutamate decarboxylase (r_0469), EC 4.1.1.15
   H+ + L-glutamate → CO2 + gamma-aminobutyrate  (system)
   Genes: KQC41998.1
   Note: Included by getModelFromHomology

6. glutamate dehydrogenase (NAD) (r_0470), EC 1.4.1.2
   H2O + L-glutamate + NAD → 2-oxoglutarate + ammonium + H+ + NADH  (system)
   Genes: KQC45159.1
   Note: Included by getModelFromHomology

7. glutamate dehydrogenase (NADP) (r_0471), EC 1.4.1.4
   2-oxoglutarate + ammonium + H+ + NADPH → H2O + L-glutamate + NADP(+)  (system)
   Genes: KQC40809.1 or KQC45699.1
   Note: Included by getModelFromHomology

8. glutamine synthetase (r_0476), EC 6.3.1.2
   ammonium + ATP + L-glutamate → ADP + H+ + L-glutamine + phosphate  (system)
   Genes: KQC40652.1
   Note: Included by getModelFromHomology

9. asparagine synthase (glutamine-hydrolysing) (r_0211), EC 6.3.5.4
   ATP + H2O + L-aspartate + L-glutamine → AMP + diphosphate + H+ + L-asparagine + L-glutamate  (system)
   Genes: KQC40731.1 or KQC43768.1
   Note: Included by getModelFromHomology

10. L-asparaginase (r_0679), EC 3.5.1.1
   H2O + L-asparagine → ammonium + L-aspartate  (system)
   Genes: KQC44675.1
   Note: Included by getModelFromHomology

11. adenylosuccinate synthase (r_0153), EC 6.3.4.4
   GTP + IMP + L-aspartate → adenylo-succinate + GDP + 2 H+ + phosphate  (system)
   Genes: KQC41544.1
   Note: Included by getModelFromHomology

12. adenylosuccinate lyase (r_0152), EC 4.3.2.2
   adenylo-succinate ⇌ AMP + fumarate  (system)
   Genes: KQC42436.1
   Note: Included by getModelFromHomology

13. argininosuccinate lyase (r_0207), EC 4.3.2.1
   (N(omega)-L-arginino)succinic acid ⇌ fumarate + L-arginine  (system)
   Genes: KQC43555.1
   Note: Included by getModelFromHomology

14. argininosuccinate synthase (r_0208), EC 6.3.4.5
   ATP + L-aspartate + L-citrulline ⇌ (N(omega)-L-arginino)succinic acid + AMP + diphosphate + H+  (system)
   Genes: KQC41190.1
   Note: Included by getModelFromHomology

15. aspartate carbamoyltransferase (r_0214), EC 2.1.3.2, 6.3.5.5
   carbamoyl phosphate + L-aspartate → H+ + N-carbamoyl-L-aspartate + phosphate  (system)
   Genes: KQC40872.1 or KQC42875.1 or KQC43088.1
   Note: Included by getModelFromHomology

16. L-alanine transaminase (r_0674), EC 2.6.1.2
   2-oxoglutarate + L-alanine ⇌ L-glutamate + pyruvate  (system)
   Genes: KQC42211.1 or KQC44857.1
   Note: Included by getModelFromHomology

17. tyrosine transaminase (r_1065), EC 2.6.1.1
   3-(4-hydroxyphenyl)pyruvate + L-glutamate → 2-oxoglutarate + L-tyrosine  (system)
   Genes: KQC42154.1 or KQC42727.1
   Note: Included by getModelFromHomology

18. glutamate synthase (NADH2) (r_0472), EC 1.4.1.14
   2-oxoglutarate + H+ + L-glutamine + NADH → 2 L-glutamate + NAD  (system)
   Genes: KQC45118.1
   Note: Included by getModelFromHomology

19. L-erythro-4-hydroxyglutamate:2-oxoglutarate aminotransferase (r_0681), EC 2.6.1.1
   2-oxoglutarate + erythro-4-hydroxy-L-glutamic acid → 4-hydroxy-2-oxoglutarate + L-glutamate  (system)
   Genes: KQC42154.1 or KQC42727.1
   Note: Included by getModelFromHomology

20. carbamoyl-phosphate synthase (glutamine-hydrolysing) (r_0250), EC 2.1.3.2, 6.3.5.5
   2 ATP + bicarbonate + H2O + L-glutamine → 2 ADP + carbamoyl phosphate + 2 H+ + L-glutamate + phosphate  (system)
   Genes: KQC40872.1 or KQC42875.1 or (KQC43088.1 and KQC42875.1) or (KQC43088.1 and KQC40872.1) or KQC43088.1
   Note: Included by getModelFromHomology

21. glutamine-fructose-6-phosphate transaminase (r_0477), EC 2.6.1.16
   D-fructose 6-phosphate + L-glutamine → alpha-D-glucosamine 6-phosphate + L-glutamate  (system)
   Genes: KQC41840.1 or KQC42725.1
   Note: Included by getModelFromHomology

22. phosphoribosylpyrophosphate amidotransferase (r_0915), EC 2.4.2.14
   H2O + L-glutamine + PRPP → 5-phosphoribosylamine + diphosphate + L-glutamate  (system)
   Genes: KQC42045.1
   Note: Included by getModelFromHomology

23. succinate-semialdehyde dehydrogenase (NADP) (r_1023), EC 1.2.1.16
   H2O + NADP(+) + succinic semialdehyde → 2 H+ + NADPH + succinate  (system)
   Genes: KQC45425.1
   Note: Included by getModelFromHomology

24. adenylosuccinate lyase (AICAR) (r_0151), EC 4.3.2.2
   5'-phosphoribosyl-4-(N-succinocarboxamide)-5-aminoimidazole → AICAR + fumarate  (system)
   Genes: KQC42436.1
   Note: Included by getModelFromHomology

25. alanine glyoxylate aminotransferase (r_0156), EC 2.6.1.44
   glyoxylate + L-alanine → L-glycine + pyruvate  (system)
   Genes: KQC44185.1
   Note: Included by getModelFromHomology

26. L-1-pyrroline-3-hydroxy-5-carboxylate dehydrogenase (r_0672), EC 1.2.1.88
   1-pyrroline-3-hydroxy-5-carboxylic acid + 2 H2O + NAD ⇌ erythro-4-hydroxy-L-glutamic acid + H+ + NADH  (system)
   Genes: KQC43536.1
   Note: Included by getModelFromHomology

27. L-4-hydroxyglutamate semialdehyde dehydrogenase (r_0673), EC 1.2.1.88
   H2O + L-4-hydroxyglutamic semialdehyde + NAD ⇌ erythro-4-hydroxy-L-glutamic acid + 2 H+ + NADH  (system)
   Genes: KQC43536.1
   Note: Included by getModelFromHomology